One subsystem of L_lactis_NZ9000 (DriesClose/Validation-PaRMMoSaHN), a genome-scale metabolic model of an organism or community that the file does not name: 4 reactions and 1 gene.

1. 1,2-Ethanediol:NAD+ oxidoreductase, EC 1.1.1.77
   NAD + 1,2-Ethanediol <-> H+ + NADH + Glycolaldehyde  (cytosol)
   Genes: KDHFCO_12640
   KEGG R01781; MetaNetX MNXR107167

2. Propane-1,2-diol:NAD+ oxidoreductase, EC 1.1.1.77
   NAD + 1,2-Propanediol <-> H+ + NADH + L-Lactaldehyde  (cytosol)
   Genes: KDHFCO_12640
   KEGG R02257; MetaNetX MNXR107413

3. (S)-Propane-1,2-diol:NAD+ oxidoreductase, EC 1.1.1.77
   NAD + (2S)-propane-1,2-diol <-> H+ + NADH + L-Lactaldehyde  (cytosol)
   Genes: KDHFCO_12640

4. (R)-Propane-1,2-diol:NAD+ oxidoreductase, EC 1.1.1.77
   NAD + (R)-1,2-Propanediol <-> H+ + NADH + D-Lactaldehyde  (cytosol)
   Genes: KDHFCO_12640
   KEGG R03080; MetaNetX MNXR95713

Subsystem: ethylene glycol degradation